v1 (niazchebuet/mazie_CH): Naphthalene degradation
Organism: Zea mays
83 reactions and 12 genes.
The model file names no subsystems; reactions are grouped by the subsystem or pathway that their identifiers have in BiGG, VMH, KEGG or MetaCyc, so a group may be only a fragment of its pathway.

- H2O + NAD + Salicylaldehyde <=> H+ + NADH + Salicylate in the  Bundle sheath mitochondria. salicylaldehyde NAD+ oxidoreductase, encoded by LOC541913.
- H2O + NAD + Salicylaldehyde <=> H+ + NADH + Salicylate in the  Bundle sheath plastid. salicylaldehyde NAD+ oxidoreductase, encoded by LOC541913.
- H2O + NAD + Salicylaldehyde <=> H+ + NADH + Salicylate in the  Bundle Sheath Peroxisome. salicylaldehyde NAD+ oxidoreductase, encoded by LOC541913.
- H2O + NAD + Salicylaldehyde <=> H+ + NADH + Salicylate in the  Mesophyll mitochondria. salicylaldehyde NAD+ oxidoreductase, encoded by LOC541913.
- H2O + NAD + Salicylaldehyde <=> NADH + H+ + Salicylate in the  Mesophyll plastid. salicylaldehyde NAD+ oxidoreductase, encoded by LOC541913.
- Oxygen + Naphthalene-1,2-Diol <=> 2-Hydroxychromene-2-Carboxylate in the  Bundle sheath mitochondria. naphthalene-1,2-diol oxygen oxidoreductase, encoded by GRMZM2G062056.
- Trans-O-Hydroxybenzylidenepyruvate <=> 2-Hydroxychromene-2-Carboxylate in the  Bundle sheath mitochondria. 2-hydroxy-2H-chromene-2-carboxylate---(3E)-4-(2-hydroxyphenyl)-2-oxobut-3-enoate isomerase, no gene assigned.
- Oxygen + Naphthalene-1,2-Diol <=> 2-Hydroxychromene-2-Carboxylate in the  Bundle sheath plastid. naphthalene-1,2-diol oxygen oxidoreductase, encoded by GRMZM2G062056.
- Trans-O-Hydroxybenzylidenepyruvate <=> 2-Hydroxychromene-2-Carboxylate in the  Bundle sheath plastid. 2-hydroxy-2H-chromene-2-carboxylate---(3E)-4-(2-hydroxyphenyl)-2-oxobut-3-enoate isomerase, no gene assigned.
- Oxygen + Naphthalene-1,2-Diol <=> 2-Hydroxychromene-2-Carboxylate in the  Bundle Sheath Peroxisome. naphthalene-1,2-diol oxygen oxidoreductase, encoded by GRMZM2G062056.
- Trans-O-Hydroxybenzylidenepyruvate <=> 2-Hydroxychromene-2-Carboxylate in the  Bundle Sheath Peroxisome. 2-hydroxy-2H-chromene-2-carboxylate---(3E)-4-(2-hydroxyphenyl)-2-oxobut-3-enoate isomerase, no gene assigned.
- Oxygen + Naphthalene-1,2-Diol <=> 2-Hydroxychromene-2-Carboxylate in the  Mesophyll mitochondria. naphthalene-1,2-diol oxygen oxidoreductase, encoded by GRMZM2G062056.
- Trans-O-Hydroxybenzylidenepyruvate <=> 2-Hydroxychromene-2-Carboxylate in the  Mesophyll mitochondria. 2-hydroxy-2H-chromene-2-carboxylate---(3E)-4-(2-hydroxyphenyl)-2-oxobut-3-enoate isomerase, no gene assigned.
- Oxygen + Naphthalene-1,2-Diol <=> 2-Hydroxychromene-2-Carboxylate in the  Mesophyll plastid. naphthalene-1,2-diol oxygen oxidoreductase, encoded by GRMZM2G062056.
- Trans-O-Hydroxybenzylidenepyruvate <=> 2-Hydroxychromene-2-Carboxylate in the  Mesophyll plastid. 2-hydroxy-2H-chromene-2-carboxylate---(3E)-4-(2-hydroxyphenyl)-2-oxobut-3-enoate isomerase, no gene assigned.
- Naphthyl-2-Methyl-Succinyl-CoA => 2 H+ + Naphthyl-2-Methylene-Succinyl-CoA in the  Bundle sheath cytosol. rxn04714, encoded by LOC100283443.
- Naphthyl-2-Methyl-Succinyl-CoA => 2 H+ + Naphthyl-2-Methylene-Succinyl-CoA in the  Bundle sheath plastid. rxn04714, encoded by LOC100283443.
- H2O + Naphthyl-2-Methylene-Succinyl-CoA <=> Naphthyl-2-Hydroxymethyl-Succinyl CoA in the  Bundle sheath plastid. rxn04715, encoded by LOC100273566.
- Naphthyl-2-Hydroxymethyl-Succinyl CoA => 2 H+ + Naphthyl-2-Oxomethyl-Succinyl-CoA in the  Bundle sheath plastid. rxn04716, encoded by LOC100280420 or LOC100273876.
- CoA + Naphthyl-2-Oxomethyl-Succinyl-CoA => Suc-CoA + 2-Naphthoyl-CoA in the  Bundle sheath plastid. rxn04717, encoded by LOC103646265.
- H2O + 2-Naphthoyl-CoA <=> CoA + 2-Naphthoic Acid in the  Bundle sheath plastid. rxn07671, no gene assigned.
- H2O + NAD + 2-Naphthaldehyde <=> H+ + NADH + 2-Naphthoic Acid in the  Bundle sheath plastid. rxn04737, encoded by LOC541913.
- Naphthyl-2-Methyl-Succinyl-CoA => 2 H+ + Naphthyl-2-Methylene-Succinyl-CoA in the  Mesophyll cytosol. rxn04714, encoded by LOC100283443.
- Naphthyl-2-Methyl-Succinyl-CoA => 2 H+ + Naphthyl-2-Methylene-Succinyl-CoA in the  Mesophyll plastid. rxn04714, encoded by LOC100283443.
- H2O + Naphthyl-2-Methylene-Succinyl-CoA <=> Naphthyl-2-Hydroxymethyl-Succinyl CoA in the  Mesophyll plastid. rxn04715, encoded by LOC100273566.
- Naphthyl-2-Hydroxymethyl-Succinyl CoA => 2 H+ + Naphthyl-2-Oxomethyl-Succinyl-CoA in the  Mesophyll plastid. rxn04716, encoded by LOC100280420 or LOC100273876.
- CoA + Naphthyl-2-Oxomethyl-Succinyl-CoA => Suc-CoA + 2-Naphthoyl-CoA in the  Mesophyll plastid. rxn04717, encoded by LOC103646265.
- H2O + 2-Naphthoyl-CoA <=> CoA + 2-Naphthoic Acid in the  Mesophyll plastid. rxn07671, no gene assigned.
- H2O + NAD + 2-Naphthaldehyde <=> NADH + H+ + 2-Naphthoic Acid in the  Mesophyll plastid. rxn04737, encoded by LOC541913.
- Naphthyl-2-Hydroxymethyl-Succinyl CoA => 2 H+ + Naphthyl-2-Oxomethyl-Succinyl-CoA in the  Bundle sheath cytosol. rxn04716, encoded by LOC100280420 or LOC100273876.
- CoA + Naphthyl-2-Oxomethyl-Succinyl-CoA => Suc-CoA + 2-Naphthoyl-CoA in the  Bundle sheath cytosol. rxn04717, encoded by LOC103646265.
- H2O + 2-Naphthoyl-CoA <=> CoA + 2-Naphthoic Acid in the  Bundle sheath cytosol. rxn07671, no gene assigned.
- H2O + NAD + 2-Naphthaldehyde <=> H+ + NADH + 2-Naphthoic Acid in the  Bundle sheath cytosol. rxn04737, encoded by LOC541913.
- Naphthyl-2-Hydroxymethyl-Succinyl CoA => 2 H+ + Naphthyl-2-Oxomethyl-Succinyl-CoA in the  Mesophyll cytosol. rxn04716, encoded by LOC100280420 or LOC100273876.
- CoA + Naphthyl-2-Oxomethyl-Succinyl-CoA => Suc-CoA + 2-Naphthoyl-CoA in the  Mesophyll cytosol. rxn04717, encoded by LOC103646265.
- H2O + 2-Naphthoyl-CoA <=> CoA + 2-Naphthoic Acid in the  Mesophyll cytosol. rxn07671, no gene assigned.
- H2O + NAD + 2-Naphthaldehyde <=> H+ + NADH + 2-Naphthoic Acid in the  Mesophyll cytosol. rxn04737, encoded by LOC541913.
- Oxygen + 1,2-Dihydroxy-8-Methylnaphthalene <=> 2-Hydroxy-8-Methylchromene-2-Carboxylate in the  Bundle sheath cytosol. rxn04720, encoded by LOC100193070.
- Oxygen + 1,2-Dihydroxy-8-Methylnaphthalene <=> 2-Hydroxy-8-Methylchromene-2-Carboxylate in the  Bundle sheath plastid. rxn04720, encoded by LOC100193070.
- Oxygen + 1,2-Dihydroxy-8-Methylnaphthalene <=> 2-Hydroxy-8-Methylchromene-2-Carboxylate in the  Mesophyll cytosol. rxn04720, encoded by LOC100193070.
- Oxygen + 1,2-Dihydroxy-8-Methylnaphthalene <=> 2-Hydroxy-8-Methylchromene-2-Carboxylate in the  Mesophyll plastid. rxn04720, encoded by LOC100193070.
- H2O + 2-Hydroxy-3-Methylbenzalpyruvate <=> Pyruvate + 3-Methylsalicylaldehyde in the  Bundle sheath plastid. rxn04722, encoded by LOC100273566.
- Pyruvate + Salicylaldehyde <=> H2O + Trans-O-Hydroxybenzylidenepyruvate in the  Bundle sheath plastid. (3E)-4-(2-hydroxyphenyl)-2-oxobut-3-enoate hydro-lyase, encoded by LOC100273566.
- H2O + 2-Hydroxy-3-Methylbenzalpyruvate <=> Pyruvate + 3-Methylsalicylaldehyde in the  Mesophyll plastid. rxn04722, encoded by LOC100273566.
- Pyruvate + Salicylaldehyde <=> H2O + Trans-O-Hydroxybenzylidenepyruvate in the  Mesophyll plastid. (3E)-4-(2-hydroxyphenyl)-2-oxobut-3-enoate hydro-lyase, encoded by LOC100273566.
- H2O + NAD + 3-Methylsalicylaldehyde <=> H+ + NADH + 3-Methylsalicylate in the  Bundle sheath cytosol. rxn04723, encoded by LOC541913.
- H2O + NAD + 3-Methylsalicylaldehyde <=> H+ + NADH + 3-Methylsalicylate in the  Mesophyll cytosol. rxn04723, encoded by LOC541913.
- Oxygen + H+ + NADH + 1-Methylnaphthalene <=> H2O + NAD + 1-Hydroxymethylnaphthalene in the  Bundle sheath cytosol. rxn04725, encoded by LOC103646858.
- NAD + 1-Hydroxymethylnaphthalene => H+ + NADH + 1-Naphthaldehyde in the  Bundle sheath cytosol. 1-hydroxymethylnaphthalene NAD+ oxidoreductase, encoded by LOC100193894 or GRMZM2G379044.
- H2O + NAD + 1-Naphthaldehyde => H+ + NADH + 1-Naphthoic Acid in the  Bundle sheath cytosol. rxn04727, encoded by LOC541913.
- H+ + NADH + Oxygen + 1-Methylnaphthalene <=> H2O + NAD + 1-Hydroxymethylnaphthalene in the  Bundle sheath plastid. rxn04725, encoded by LOC103646858.
- NAD + 1-Hydroxymethylnaphthalene => H+ + NADH + 1-Naphthaldehyde in the  Bundle sheath plastid. 1-hydroxymethylnaphthalene NAD+ oxidoreductase, encoded by LOC100193894 or GRMZM2G379044.
- H2O + NAD + 1-Naphthaldehyde => H+ + NADH + 1-Naphthoic Acid in the  Bundle sheath plastid. rxn04727, encoded by LOC541913.
- Oxygen + H+ + NADH + 1-Methylnaphthalene <=> H2O + NAD + 1-Hydroxymethylnaphthalene in the  Mesophyll cytosol. rxn04725, encoded by LOC103646858.
- NAD + 1-Hydroxymethylnaphthalene => H+ + NADH + 1-Naphthaldehyde in the  Mesophyll cytosol. 1-hydroxymethylnaphthalene NAD+ oxidoreductase, encoded by LOC100193894 or GRMZM2G379044.
- H2O + NAD + 1-Naphthaldehyde => H+ + NADH + 1-Naphthoic Acid in the  Mesophyll cytosol. rxn04727, encoded by LOC541913.
- NADH + H+ + Oxygen + 1-Methylnaphthalene <=> H2O + NAD + 1-Hydroxymethylnaphthalene in the  Mesophyll plastid. rxn04725, encoded by LOC103646858.
- NAD + 1-Hydroxymethylnaphthalene => NADH + H+ + 1-Naphthaldehyde in the  Mesophyll plastid. 1-hydroxymethylnaphthalene NAD+ oxidoreductase, encoded by LOC100193894 or GRMZM2G379044.
- H2O + NAD + 1-Naphthaldehyde => NADH + H+ + 1-Naphthoic Acid in the  Mesophyll plastid. rxn04727, encoded by LOC541913.
- Cis-1,2-Dihydroxy-1,2-Dihydro-8-Carboxynaphthalene => 1,2-Dihydroxy-8-Carboxynaphthalene in the  Bundle sheath cytosol. rxn04729, encoded by LOC100280420 or LOC100273876.
- Oxygen + 1,2-Dihydroxy-8-Carboxynaphthalene <=> 2-Carboxy-2-Hydroxy-8-Carboxychromene in the  Bundle sheath cytosol. rxn04730, encoded by LOC100193070.
- Cis-1,2-Dihydroxy-1,2-Dihydro-8-Carboxynaphthalene => 1,2-Dihydroxy-8-Carboxynaphthalene in the  Bundle sheath plastid. rxn04729, encoded by LOC100280420 or LOC100273876.
- Oxygen + 1,2-Dihydroxy-8-Carboxynaphthalene <=> 2-Carboxy-2-Hydroxy-8-Carboxychromene in the  Bundle sheath plastid. rxn04730, encoded by LOC100193070.
- Cis-1,2-Dihydroxy-1,2-Dihydro-8-Carboxynaphthalene => 1,2-Dihydroxy-8-Carboxynaphthalene in the  Mesophyll cytosol. rxn04729, encoded by LOC100280420 or LOC100273876.
- Oxygen + 1,2-Dihydroxy-8-Carboxynaphthalene <=> 2-Carboxy-2-Hydroxy-8-Carboxychromene in the  Mesophyll cytosol. rxn04730, encoded by LOC100193070.
- Cis-1,2-Dihydroxy-1,2-Dihydro-8-Carboxynaphthalene => 1,2-Dihydroxy-8-Carboxynaphthalene in the  Mesophyll plastid. rxn04729, encoded by LOC100280420 or LOC100273876.
- Oxygen + 1,2-Dihydroxy-8-Carboxynaphthalene <=> 2-Carboxy-2-Hydroxy-8-Carboxychromene in the  Mesophyll plastid. rxn04730, encoded by LOC100193070.
- 2-Hydroxyisophthalic Acid => Salicylate + CO2 in the  Bundle sheath cytosol. rxn04734, encoded by GRMZM2G042269.
- 2-Hydroxyisophthalic Acid => CO2 + Salicylate in the  Bundle sheath plastid. rxn04734, encoded by GRMZM2G042269.
- 2-Hydroxyisophthalic Acid => Salicylate + CO2 in the  Mesophyll cytosol. rxn04734, encoded by GRMZM2G042269.
- 2-Hydroxyisophthalic Acid => CO2 + Salicylate in the  Mesophyll plastid. rxn04734, encoded by GRMZM2G042269.
- Oxygen + H+ + NADH + 2-Methylnaphthalene <=> H2O + NAD + (2-Naphthyl)Methanol in the  Bundle sheath cytosol. rxn04735, encoded by LOC103646858.
- NAD + (2-Naphthyl)Methanol => H+ + NADH + 2-Naphthaldehyde in the  Bundle sheath cytosol. (2-naphthyl)methanol NAD+ oxidoreductase, encoded by LOC100193894 or GRMZM2G379044.
- H+ + NADH + Oxygen + 2-Methylnaphthalene <=> H2O + NAD + (2-Naphthyl)Methanol in the  Bundle sheath plastid. rxn04735, encoded by LOC103646858.
- NAD + (2-Naphthyl)Methanol => H+ + NADH + 2-Naphthaldehyde in the  Bundle sheath plastid. (2-naphthyl)methanol NAD+ oxidoreductase, encoded by LOC100193894 or GRMZM2G379044.
- Oxygen + H+ + NADH + 2-Methylnaphthalene <=> H2O + NAD + (2-Naphthyl)Methanol in the  Mesophyll cytosol. rxn04735, encoded by LOC103646858.
- NAD + (2-Naphthyl)Methanol => H+ + NADH + 2-Naphthaldehyde in the  Mesophyll cytosol. (2-naphthyl)methanol NAD+ oxidoreductase, encoded by LOC100193894 or GRMZM2G379044.
- NADH + H+ + Oxygen + 2-Methylnaphthalene <=> H2O + NAD + (2-Naphthyl)Methanol in the  Mesophyll plastid. rxn04735, encoded by LOC103646858.
- NAD + (2-Naphthyl)Methanol => NADH + H+ + 2-Naphthaldehyde in the  Mesophyll plastid. (2-naphthyl)methanol NAD+ oxidoreductase, encoded by LOC100193894 or GRMZM2G379044.
- Cis-1,2-Dihydroxy-1,2-Dihydro-7-Methylnaphthalene <=> 4-Methylsalicylate in the  Bundle sheath cytosol. rxn04747, no gene assigned.
- Cis-1,2-Dihydroxy-1,2-Dihydro-7-Methylnaphthalene <=> 4-Methylsalicylate in the  Bundle sheath plastid. rxn04747, no gene assigned.
- Cis-1,2-Dihydroxy-1,2-Dihydro-7-Methylnaphthalene <=> 4-Methylsalicylate in the  Mesophyll cytosol. rxn04747, no gene assigned.
- Cis-1,2-Dihydroxy-1,2-Dihydro-7-Methylnaphthalene <=> 4-Methylsalicylate in the  Mesophyll plastid. rxn04747, no gene assigned.